Fatty acid metabolism - Staphylococcus aureus MS4
KEGG pathway sams01212
Organism: Staphylococcus aureus MS4 (Prokaryotes > Bacteria > Bacilli > Staphylococcus)
The steps and any description are KEGG's general ones. This genome's genes are matched to them by orthology.
Class: Pathway map

Fatty acid biosynthesis, elongation (module M00083, complete in this genome):
1) Acetyl-[acyl-carrier protein] + Malonyl-[acyl-carrier protein] => Acetoacetyl-[acp]. Acetyl-[acyl-carrier protein] + Malonyl-[acyl-carrier protein] <=> Acetoacetyl-[acp] + CO2 + Acyl-carrier protein (R04355, EC 2.3.1.179). Catalysed by 3-oxoacyl-[acyl-carrier-protein] synthase II: NI36_04665.
2) Acetoacetyl-[acp] => (3R)-3-Hydroxybutanoyl-[acyl-carrier protein]. (3R)-3-Hydroxybutanoyl-[acyl-carrier protein] + NADP+ <=> Acetoacetyl-[acp] + NADPH + H+ (R04533, EC 1.1.1.100). Catalysed by 3-oxoacyl-[acyl-carrier protein] reductase: NI36_05985, NI36_06250.
3) (3R)-3-Hydroxybutanoyl-[acyl-carrier protein] => But-2-enoyl-[acyl-carrier protein]. (3R)-3-Hydroxybutanoyl-[acyl-carrier protein] <=> But-2-enoyl-[acyl-carrier protein] + H2O (R04428, EC 4.2.1.59). Catalysed by 3-hydroxyacyl-[acyl-carrier-protein] dehydratase: NI36_10290.
4) But-2-enoyl-[acyl-carrier protein] => Butyryl-[acp]. Butyryl-[acp] + NAD+ <=> But-2-enoyl-[acyl-carrier protein] + NADH + H+ (R04429, EC 1.3.1.9). Catalysed by enoyl-[acyl-carrier protein] reductase I: NI36_04800. Alternatively: Butyryl-[acp] + NADP+ <=> But-2-enoyl-[acyl-carrier protein] + NADPH + H+ (R04430, EC 1.3.1.10). Catalysed by enoyl-[acyl-carrier protein] reductase I: NI36_04800.
5) Butyryl-[acp] + Malonyl-[acyl-carrier protein] => 3-Oxohexanoyl-[acp]. Butyryl-[acp] + Malonyl-[acyl-carrier protein] <=> 3-Oxohexanoyl-[acp] + CO2 + Acyl-carrier protein (R04952, EC 2.3.1.179). Catalysed by 3-oxoacyl-[acyl-carrier-protein] synthase II: NI36_04665.
6) 3-Oxohexanoyl-[acp] => (3R)-3-Hydroxyhexanoyl-[acyl-carrier protein]. (3R)-3-Hydroxyhexanoyl-[acyl-carrier protein] + NADP+ <=> 3-Oxohexanoyl-[acp] + NADPH + H+ (R04953, EC 1.1.1.100). Catalysed by 3-oxoacyl-[acyl-carrier protein] reductase: NI36_05985, NI36_06250.
7) (3R)-3-Hydroxyhexanoyl-[acyl-carrier protein] => trans-Hex-2-enoyl-[acp]. (3R)-3-Hydroxyhexanoyl-[acyl-carrier protein] <=> trans-Hex-2-enoyl-[acp] + H2O (R04954, EC 4.2.1.59). Catalysed by 3-hydroxyacyl-[acyl-carrier-protein] dehydratase: NI36_10290.
8) trans-Hex-2-enoyl-[acp] => Hexanoyl-[acp]. Hexanoyl-[acp] + NAD+ <=> trans-Hex-2-enoyl-[acp] + NADH + H+ (R04955, EC 1.3.1.9). Catalysed by enoyl-[acyl-carrier protein] reductase I: NI36_04800. Alternatively: Hexanoyl-[acp] + NADP+ <=> trans-Hex-2-enoyl-[acp] + NADPH + H+ (R04956, EC 1.3.1.10). Catalysed by enoyl-[acyl-carrier protein] reductase I: NI36_04800.
9) Hexanoyl-[acp] + Malonyl-[acyl-carrier protein] => 3-Oxooctanoyl-[acp]. Hexanoyl-[acp] + Malonyl-[acyl-carrier protein] <=> 3-Oxooctanoyl-[acp] + CO2 + Acyl-carrier protein (R04957, EC 2.3.1.179). Catalysed by 3-oxoacyl-[acyl-carrier-protein] synthase II: NI36_04665.
10) 3-Oxooctanoyl-[acp] => (3R)-3-Hydroxyoctanoyl-[acyl-carrier protein]. (3R)-3-Hydroxyoctanoyl-[acyl-carrier protein] + NADP+ <=> 3-Oxooctanoyl-[acp] + NADPH + H+ (R04536, EC 1.1.1.100). Catalysed by 3-oxoacyl-[acyl-carrier protein] reductase: NI36_05985, NI36_06250.
11) (3R)-3-Hydroxyoctanoyl-[acyl-carrier protein] => trans-Oct-2-enoyl-[acp]. (3R)-3-Hydroxyoctanoyl-[acyl-carrier protein] <=> trans-Oct-2-enoyl-[acp] + H2O (R04537, EC 4.2.1.59). Catalysed by 3-hydroxyacyl-[acyl-carrier-protein] dehydratase: NI36_10290.
12) trans-Oct-2-enoyl-[acp] => Octanoyl-[acp]. Octanoyl-[acp] + NAD+ <=> trans-Oct-2-enoyl-[acp] + NADH + H+ (R04958, EC 1.3.1.9). Catalysed by enoyl-[acyl-carrier protein] reductase I: NI36_04800. Alternatively: Octanoyl-[acp] + NADP+ <=> trans-Oct-2-enoyl-[acp] + NADPH + H+ (R04959, EC 1.3.1.10). Catalysed by enoyl-[acyl-carrier protein] reductase I: NI36_04800.
13) Octanoyl-[acp] + Malonyl-[acyl-carrier protein] => 3-Oxodecanoyl-[acp]. Octanoyl-[acp] + Malonyl-[acyl-carrier protein] <=> 3-Oxodecanoyl-[acp] + CO2 + Acyl-carrier protein (R04960, EC 2.3.1.179). Catalysed by 3-oxoacyl-[acyl-carrier-protein] synthase II: NI36_04665.
14) 3-Oxodecanoyl-[acp] => (3R)-3-Hydroxydecanoyl-[acyl-carrier protein]. (3R)-3-Hydroxydecanoyl-[acyl-carrier protein] + NADP+ <=> 3-Oxodecanoyl-[acp] + NADPH (R04534, EC 1.1.1.100). Catalysed by 3-oxoacyl-[acyl-carrier protein] reductase: NI36_05985, NI36_06250.
15) (3R)-3-Hydroxydecanoyl-[acyl-carrier protein] => trans-Dec-2-enoyl-[acp]. (3R)-3-Hydroxydecanoyl-[acyl-carrier protein] <=> trans-Dec-2-enoyl-[acp] + H2O (R04535, EC 4.2.1.59). Catalysed by 3-hydroxyacyl-[acyl-carrier-protein] dehydratase: NI36_10290.
16) trans-Dec-2-enoyl-[acp] => Decanoyl-[acp]. Decanoyl-[acp] + NAD+ <=> trans-Dec-2-enoyl-[acp] + NADH + H+ (R04961, EC 1.3.1.9). Catalysed by enoyl-[acyl-carrier protein] reductase I: NI36_04800. Alternatively: Decanoyl-[acp] + NADP+ <=> trans-Dec-2-enoyl-[acp] + NADPH + H+ (R04962, EC 1.3.1.10). Catalysed by enoyl-[acyl-carrier protein] reductase I: NI36_04800.
17) Decanoyl-[acp] + Malonyl-[acyl-carrier protein] => 3-Oxododecanoyl-[acp]. Decanoyl-[acp] + Malonyl-[acyl-carrier protein] <=> 3-Oxododecanoyl-[acp] + CO2 + Acyl-carrier protein (R04963, EC 2.3.1.179). Catalysed by 3-oxoacyl-[acyl-carrier-protein] synthase II: NI36_04665.
18) 3-Oxododecanoyl-[acp] => (3R)-3-Hydroxydodecanoyl-[acyl-carrier protein]. (3R)-3-Hydroxydodecanoyl-[acyl-carrier protein] + NADP+ <=> 3-Oxododecanoyl-[acp] + NADPH + H+ (R04964, EC 1.1.1.100). Catalysed by 3-oxoacyl-[acyl-carrier protein] reductase: NI36_05985, NI36_06250.
19) (3R)-3-Hydroxydodecanoyl-[acyl-carrier protein] => trans-Dodec-2-enoyl-[acp]. (3R)-3-Hydroxydodecanoyl-[acyl-carrier protein] <=> trans-Dodec-2-enoyl-[acp] + H2O (R04965, EC 4.2.1.59). Catalysed by 3-hydroxyacyl-[acyl-carrier-protein] dehydratase: NI36_10290.
20) trans-Dodec-2-enoyl-[acp] => Dodecanoyl-[acyl-carrier protein]. Dodecanoyl-[acyl-carrier protein] + NAD+ <=> trans-Dodec-2-enoyl-[acp] + NADH + H+ (R04724, EC 1.3.1.9). Catalysed by enoyl-[acyl-carrier protein] reductase I: NI36_04800. Alternatively: Dodecanoyl-[acyl-carrier protein] + NADP+ <=> trans-Dodec-2-enoyl-[acp] + NADPH + H+ (R04725, EC 1.3.1.10). Catalysed by enoyl-[acyl-carrier protein] reductase I: NI36_04800.
21) Dodecanoyl-[acyl-carrier protein] + Malonyl-[acyl-carrier protein] => 3-Oxotetradecanoyl-[acp]. Dodecanoyl-[acyl-carrier protein] + Malonyl-[acyl-carrier protein] <=> 3-Oxotetradecanoyl-[acp] + CO2 + Acyl-carrier protein (R04726, EC 2.3.1.179). Catalysed by 3-oxoacyl-[acyl-carrier-protein] synthase II: NI36_04665.
22) 3-Oxotetradecanoyl-[acp] => (3R)-3-Hydroxytetradecanoyl-[acyl-carrier protein]. (3R)-3-Hydroxytetradecanoyl-[acyl-carrier protein] + NADP+ <=> 3-Oxotetradecanoyl-[acp] + NADPH + H+ (R04566, EC 1.1.1.100). Catalysed by 3-oxoacyl-[acyl-carrier protein] reductase: NI36_05985, NI36_06250.
23) (3R)-3-Hydroxytetradecanoyl-[acyl-carrier protein] => trans-Tetradec-2-enoyl-[acp]. (3R)-3-Hydroxytetradecanoyl-[acyl-carrier protein] <=> trans-Tetradec-2-enoyl-[acp] + H2O (R04568, EC 4.2.1.59). Catalysed by 3-hydroxyacyl-[acyl-carrier-protein] dehydratase: NI36_10290.
24) trans-Tetradec-2-enoyl-[acp] => Tetradecanoyl-[acp]. Tetradecanoyl-[acp] + NAD+ <=> trans-Tetradec-2-enoyl-[acp] + NADH + H+ (R04966, EC 1.3.1.9). Catalysed by enoyl-[acyl-carrier protein] reductase I: NI36_04800. Alternatively: Tetradecanoyl-[acp] + NADP+ <=> trans-Tetradec-2-enoyl-[acp] + NADPH + H+ (R04967, EC 1.3.1.10). Catalysed by enoyl-[acyl-carrier protein] reductase I: NI36_04800.
25) Tetradecanoyl-[acp] + Malonyl-[acyl-carrier protein] => 3-Oxohexadecanoyl-[acp]. Tetradecanoyl-[acp] + Malonyl-[acyl-carrier protein] <=> 3-Oxohexadecanoyl-[acp] + CO2 + Acyl-carrier protein (R04968, EC 2.3.1.179). Catalysed by 3-oxoacyl-[acyl-carrier-protein] synthase II: NI36_04665.
26) 3-Oxohexadecanoyl-[acp] => (3R)-3-Hydroxypalmitoyl-[acyl-carrier protein]. (3R)-3-Hydroxypalmitoyl-[acyl-carrier protein] + NADP+ <=> 3-Oxohexadecanoyl-[acp] + NADPH + H+ (R04543, EC 1.1.1.100). Catalysed by 3-oxoacyl-[acyl-carrier protein] reductase: NI36_05985, NI36_06250.
27) (3R)-3-Hydroxypalmitoyl-[acyl-carrier protein] => trans-Hexadec-2-enoyl-[acp]. (3R)-3-Hydroxypalmitoyl-[acyl-carrier protein] <=> trans-Hexadec-2-enoyl-[acp] + H2O (R04544, EC 4.2.1.59). Catalysed by 3-hydroxyacyl-[acyl-carrier-protein] dehydratase: NI36_10290.
28) trans-Hexadec-2-enoyl-[acp] => Hexadecanoyl-[acp]. Hexadecanoyl-[acp] + NAD+ <=> trans-Hexadec-2-enoyl-[acp] + NADH + H+ (R04969, EC 1.3.1.9). Catalysed by enoyl-[acyl-carrier protein] reductase I: NI36_04800. Alternatively: Hexadecanoyl-[acp] + NADP+ <=> trans-Hexadec-2-enoyl-[acp] + NADPH + H+ (R04970, EC 1.3.1.10). Catalysed by enoyl-[acyl-carrier protein] reductase I: NI36_04800.

Fatty acid biosynthesis, initiation (module M00082, complete in this genome):
1) Acetyl-CoA => Malonyl-CoA. ATP + Acetyl-CoA + HCO3- <=> ADP + Orthophosphate + Malonyl-CoA (R00742, EC 6.4.1.2). Catalysed by acetyl-CoA carboxylase, biotin carboxylase subunit: NI36_08240, NI36_08645; acetyl-CoA carboxylase carboxyl transferase subunit alpha: NI36_09095; acetyl-CoA carboxylase carboxyl transferase subunit beta: NI36_09100; acetyl-CoA carboxylase biotin carboxyl carrier protein: NI36_08245, NI36_08650.
2) Malonyl-CoA => Malonyl-[acyl-carrier protein]. Malonyl-CoA + Acyl-carrier protein <=> CoA + Malonyl-[acyl-carrier protein] (R01626, EC 2.3.1.39). Catalysed by [acyl-carrier-protein] S-malonyltransferase: NI36_05980.
3) From the substrate of step 1: Acetyl-CoA => Acetyl-[acyl-carrier protein]. Reaction R01624. No gene is listed for this step.
4) Acetyl-[acyl-carrier protein] + Malonyl-[acyl-carrier protein] => Acetoacetyl-[acp]. Reaction R04355 (NI36_04665), as in step 1 of module M00083.
- Alternative to steps 3-4: Acetyl-CoA + Malonyl-[acyl-carrier protein] => Acetoacetyl-[acp]. Acetyl-CoA + Malonyl-[acyl-carrier protein] <=> Acetoacetyl-[acp] + CoA + CO2 (R10707, EC 2.3.1.180). Catalysed by 3-oxoacyl-[acyl-carrier-protein] synthase III: NI36_04660.

Further reactions:
- (S)-3-Hydroxyhexadecanoyl-CoA <=> 3-Oxopalmitoyl-CoA. (S)-3-Hydroxyhexadecanoyl-CoA + NAD+ <=> 3-Oxopalmitoyl-CoA + NADH + H+ (R04737, EC 1.1.1.35). Catalysed by 3-hydroxyacyl-CoA dehydrogenase: NI36_01045.
- 3-Oxopalmitoyl-CoA <=> Tetradecanoyl-CoA + Acetyl-CoA. Tetradecanoyl-CoA + Acetyl-CoA <=> CoA + 3-Oxopalmitoyl-CoA (R03991, EC 2.3.1.16). Catalysed by acetyl-CoA acyltransferase: NI36_01040.
- (S)-3-Hydroxytetradecanoyl-CoA <=> 3-Oxotetradecanoyl-CoA. (S)-3-Hydroxytetradecanoyl-CoA + NAD+ <=> 3-Oxotetradecanoyl-CoA + NADH (R04739, EC 1.1.1.35). Catalysed by 3-hydroxyacyl-CoA dehydrogenase: NI36_01045.
- 3-Oxotetradecanoyl-CoA <=> Lauroyl-CoA + Acetyl-CoA. Lauroyl-CoA + Acetyl-CoA <=> CoA + 3-Oxotetradecanoyl-CoA (R03858, EC 2.3.1.16). Catalysed by acetyl-CoA acyltransferase: NI36_01040.
- (S)-3-Hydroxydodecanoyl-CoA <=> 3-Oxododecanoyl-CoA. (S)-3-Hydroxydodecanoyl-CoA + NAD+ <=> 3-Oxododecanoyl-CoA + NADH + H+ (R04741, EC 1.1.1.35). Catalysed by 3-hydroxyacyl-CoA dehydrogenase: NI36_01045.
- 3-Oxododecanoyl-CoA <=> Decanoyl-CoA + Acetyl-CoA. Decanoyl-CoA + Acetyl-CoA <=> CoA + 3-Oxododecanoyl-CoA (R04742, EC 2.3.1.16). Catalysed by acetyl-CoA acyltransferase: NI36_01040.
- (S)-Hydroxydecanoyl-CoA <=> 3-Oxodecanoyl-CoA. (S)-Hydroxydecanoyl-CoA + NAD+ <=> 3-Oxodecanoyl-CoA + NADH + H+ (R04743, EC 1.1.1.35). Catalysed by 3-hydroxyacyl-CoA dehydrogenase: NI36_01045.
- 3-Oxodecanoyl-CoA <=> Octanoyl-CoA + Acetyl-CoA. Octanoyl-CoA + Acetyl-CoA <=> CoA + 3-Oxodecanoyl-CoA (R03778, EC 2.3.1.16). Catalysed by acetyl-CoA acyltransferase: NI36_01040.
- (S)-3-Hydroxyoctanoyl-CoA <=> 3-Oxooctanoyl-CoA. (S)-3-Hydroxyoctanoyl-CoA + NAD+ <=> 3-Oxooctanoyl-CoA + NADH + H+ (R04745, EC 1.1.1.35). Catalysed by 3-hydroxyacyl-CoA dehydrogenase: NI36_01045.
- 3-Oxooctanoyl-CoA <=> Hexanoyl-CoA + Acetyl-CoA. Hexanoyl-CoA + Acetyl-CoA <=> CoA + 3-Oxooctanoyl-CoA (R04747, EC 2.3.1.16). Catalysed by acetyl-CoA acyltransferase: NI36_01040.
- (S)-Hydroxyhexanoyl-CoA <=> 3-Oxohexanoyl-CoA. (S)-Hydroxyhexanoyl-CoA + NAD+ <=> 3-Oxohexanoyl-CoA + NADH + H+ (R04748, EC 1.1.1.35). Catalysed by 3-hydroxyacyl-CoA dehydrogenase: NI36_01045.
- 3-Oxohexanoyl-CoA <=> Butanoyl-CoA + Acetyl-CoA. Acetyl-CoA + Butanoyl-CoA <=> CoA + 3-Oxohexanoyl-CoA (R01177, EC 2.3.1.16, 2.3.1.9). Catalysed by acetyl-CoA C-acetyltransferase: NI36_01680, NI36_02865; acetyl-CoA acyltransferase: NI36_01040.
- (S)-3-Hydroxybutanoyl-CoA <=> Acetoacetyl-CoA. (S)-3-Hydroxybutanoyl-CoA + NAD+ <=> Acetoacetyl-CoA + NADH + H+ (R01975, EC 1.1.1.35). Catalysed by 3-hydroxyacyl-CoA dehydrogenase: NI36_01045.
- Acetoacetyl-CoA <=> Acetyl-CoA. 2 Acetyl-CoA <=> CoA + Acetoacetyl-CoA (R00238, EC 2.3.1.16, 2.3.1.9). Catalysed by acetyl-CoA C-acetyltransferase: NI36_01680, NI36_02865; acetyl-CoA acyltransferase: NI36_01040.
- Hexadecanoic acid => Palmitoyl-CoA. ATP + Hexadecanoic acid + CoA <=> AMP + Palmitoyl-CoA + Diphosphate (R01280, EC 6.2.1.3). Catalysed by long-chain-fatty-acid---CoA ligase: NI36_01055, NI36_02860.
- Hexadecanoyl-[acp] => 3-Oxostearoyl-[acp]. Hexadecanoyl-[acp] + Malonyl-[acyl-carrier protein] <=> 3-Oxostearoyl-[acp] + Acyl-carrier protein + CO2 (R07762, EC 2.3.1.179). Catalysed by 3-oxoacyl-[acyl-carrier-protein] synthase II: NI36_04665.
- 3-Oxostearoyl-[acp] => (3R)-3-Hydroxyoctadecanoyl-[acyl-carrier protein]. 3-Oxostearoyl-[acp] + NADPH + H+ <=> (3R)-3-Hydroxyoctadecanoyl-[acyl-carrier protein] + NADP+ (R07763, EC 1.1.1.100). Catalysed by 3-oxoacyl-[acyl-carrier protein] reductase: NI36_05985, NI36_06250.
- (3R)-3-Hydroxyoctadecanoyl-[acyl-carrier protein] => (2E)-Octadecenoyl-[acp]. (3R)-3-Hydroxyoctadecanoyl-[acyl-carrier protein] <=> (2E)-Octadecenoyl-[acp] + H2O (R07764, EC 2.3.1.-, 4.2.1.-). Catalysed by 3-hydroxyacyl-[acyl-carrier-protein] dehydratase: NI36_10290.
- (2E)-Octadecenoyl-[acp] => Octadecanoyl-[acyl-carrier protein]. (2E)-Octadecenoyl-[acp] + NADH + H+ <=> Octadecanoyl-[acyl-carrier protein] + NAD+ (R07765, EC 1.3.1.9). Catalysed by enoyl-[acyl-carrier protein] reductase I: NI36_04800.

Modules complete in this genome:
- beta-Oxidation, acyl-CoA synthesis (M00086)
- Fatty acid biosynthesis, initiation (M00082)
- Fatty acid biosynthesis, elongation (M00083)
